A KEGG organism pathway
Organism: Agrobacterium tumefaciens H13-3 (Prokaryotes > Bacteria > Alphaproteobacteria > Agrobacterium) (part 1 of 2)
The steps and any description are KEGG's general ones. This genome's genes are matched to them by orthology.

[Reaction sequence 1]
(1) beta-D-Glucose 6-phosphate <=> D-Glucono-1,5-lactone 6-phosphate. beta-D-Glucose 6-phosphate + NADP+ <=> D-Glucono-1,5-lactone 6-phosphate + NADPH + H+ (R02736, EC 1.1.1.363, 1.1.1.49). Catalysed by glucose-6-phosphate 1-dehydrogenase: zwf (AGROH133_04043), AGROH133_10252. Alternatively: beta-D-Glucose 6-phosphate + NAD+ <=> D-Glucono-1,5-lactone 6-phosphate + NADH + H+ (R10907, EC 1.1.1.363). Catalysed by glucose-6-phosphate 1-dehydrogenase: zwf, AGROH133_10252.
(2) D-Glucono-1,5-lactone 6-phosphate <=> 6-Phospho-D-gluconate. D-Glucono-1,5-lactone 6-phosphate + H2O <=> 6-Phospho-D-gluconate (R02035, EC 3.1.1.31). Catalysed by 6-phosphogluconolactonase: pgl (AGROH133_04042).
(3) 6-Phospho-D-gluconate <=> D-Ribulose 5-phosphate. 6-Phospho-D-gluconate + NADP+ <=> D-Ribulose 5-phosphate + CO2 + NADPH + H+ (R01528, EC 1.1.1.44). Catalysed by 6-phosphogluconate dehydrogenase: gnd (AGROH133_06241), AGROH133_10253. Alternatively: 6-Phospho-D-gluconate + NAD+ <=> D-Ribulose 5-phosphate + CO2 + NADH + H+ (R10221, EC 1.1.1.343). Catalysed by 6-phosphogluconate dehydrogenase: gnd, AGROH133_10253.
(4) D-Ribulose 5-phosphate <=> D-Xylulose 5-phosphate (R01529, EC 5.1.3.1). Catalysed by ribulose-phosphate 3-epimerase: rpe (AGROH133_06929).
(5) From the product of step 3: D-Ribulose 5-phosphate <=> D-Ribose 5-phosphate. D-Ribose 5-phosphate <=> D-Ribulose 5-phosphate (R01056, EC 5.3.1.6). Catalysed by ribose 5-phosphate isomerase A: rpiA (AGROH133_06433).
(6) D-Ribose 5-phosphate + D-Xylulose 5-phosphate <=> Sedoheptulose 7-phosphate + D-Glyceraldehyde 3-phosphate. Sedoheptulose 7-phosphate + D-Glyceraldehyde 3-phosphate <=> D-Ribose 5-phosphate + D-Xylulose 5-phosphate (R01641, EC 2.2.1.1). Catalysed by transketolase: AGROH133_09918, AGROH133_09919, AGROH133_12051, AGROH133_14222, AGROH133_14223, AGROH133_15069, AGROH133_15070.
(7) Sedoheptulose 7-phosphate + D-Glyceraldehyde 3-phosphate <=> D-Erythrose 4-phosphate + D-Fructose 6-phosphate (R08575, EC 2.2.1.2). Catalysed by transaldolase: AGROH133_13695.
(8) D-Erythrose 4-phosphate + D-Xylulose 5-phosphate <=> D-Fructose 6-phosphate + D-Glyceraldehyde 3-phosphate. D-Fructose 6-phosphate + D-Glyceraldehyde 3-phosphate <=> D-Erythrose 4-phosphate + D-Xylulose 5-phosphate (R01067, EC 2.2.1.1). Catalysed by transketolase: AGROH133_09918, AGROH133_09919, AGROH133_12051, AGROH133_14222, AGROH133_14223, AGROH133_15069, AGROH133_15070.
(9) D-Fructose 6-phosphate <=> alpha-D-Glucose 6-phosphate. alpha-D-Glucose 6-phosphate <=> D-Fructose 6-phosphate (R13199, EC 5.3.1.9). Catalysed by glucose-6-phosphate isomerase: pgi (AGROH133_03647).
(10) alpha-D-Glucose 6-phosphate <=> beta-D-Glucose 6-phosphate (R02739, EC 5.3.1.9). Catalysed by glucose-6-phosphate isomerase: pgi.

[Reaction sequence 2]
(1) beta-D-Glucose 6-phosphate <=> D-Glucono-1,5-lactone 6-phosphate. Reaction R02736 (zwf, AGROH133_10252), as in step 1 of reaction sequence 1.
(2) D-Glucono-1,5-lactone 6-phosphate <=> 6-Phospho-D-gluconate. Reaction R02035 (pgl), as in step 2 of reaction sequence 1.
(3) 6-Phospho-D-gluconate <=> 2-Dehydro-3-deoxy-6-phospho-D-gluconate. 6-Phospho-D-gluconate <=> 2-Dehydro-3-deoxy-6-phospho-D-gluconate + H2O (R02036, EC 4.2.1.12). Catalysed by phosphogluconate dehydratase: edd (AGROH133_04041).
(4) 2-Dehydro-3-deoxy-6-phospho-D-gluconate <=> D-Glyceraldehyde 3-phosphate + Pyruvate (R05605, EC 4.1.2.14). Catalysed by 2-dehydro-3-deoxyphosphogluconate aldolase / (4S)-4-hydroxy-2-oxoglutarate aldolase: AGROH133_13789.

[Reaction sequence 3]
(1) Ectoine <=> N(alpha)-Acetyl-L-2,4-diaminobutyrate. Ectoine + H2O <=> N(alpha)-Acetyl-L-2,4-diaminobutyrate (R09800, EC 3.5.4.44). Catalysed by ectoine hydrolase: AGROH133_09405.
(2) N(alpha)-Acetyl-L-2,4-diaminobutyrate <=> L-2,4-Diaminobutanoate. N(alpha)-Acetyl-L-2,4-diaminobutyrate + H2O <=> L-2,4-Diaminobutanoate + Acetate (R09801, EC 3.5.1.125). Catalysed by N2-acetyl-L-2,4-diaminobutanoate deacetylase: AGROH133_09406.
(3) L-2,4-Diaminobutanoate <=> L-Aspartate 4-semialdehyde. L-Glutamate + L-Aspartate 4-semialdehyde <=> 2-Oxoglutarate + L-2,4-Diaminobutanoate (R06977, EC 2.6.1.76). Catalysed by L-2,4-diaminobutyrate transaminase: AGROH133_09400.
(4) L-Aspartate 4-semialdehyde <=> L-Aspartate. L-Aspartate 4-semialdehyde + NAD+ + H2O <=> L-Aspartate + NADH + H+ (R09805, EC 1.2.1.-). Catalysed by aspartate-semialdehyde dehydrogenase: AGROH133_09399.

[Reaction sequence 4]
(1) Nitrate <=> Nitrite. Nitrite + Acceptor + H2O <=> Nitrate + Reduced acceptor (R00798, EC 1.7.99.-). Catalysed by assimilatory nitrate reductase catalytic subunit: AGROH133_12428.
(2) Nitrite <=> Ammonia. Ammonia + 3 NAD+ + 2 H2O <=> Nitrite + 3 NADH + 3 H+ (R00787, EC 1.7.1.4). Catalysed by nitrite reductase [NAD(P)H] small subunit: AGROH133_12429; nitrite reductase [NAD(P)H] large subunit: AGROH133_12430. Alternatively: Ammonia + 3 NADP+ + 2 H2O <=> Nitrite + 3 NADPH + 3 H+ (R00789, EC 1.7.1.4). Catalysed by nitrite reductase [NAD(P)H] small subunit: AGROH133_12429; nitrite reductase [NAD(P)H] large subunit: AGROH133_12430.

[Reaction sequence 5]
(1) (S)-Malate <=> Pyruvate + CO2. (S)-Malate + NADP+ <=> Pyruvate + CO2 + NADPH + H+ (R00216, EC 1.1.1.40). Catalysed by malate dehydrogenase (oxaloacetate-decarboxylating)(NADP+): maeB (AGROH133_06515), AGROH133_11300.
(2) Pyruvate <=> Phosphoenolpyruvate. ATP + Pyruvate + Orthophosphate <=> AMP + Phosphoenolpyruvate + Diphosphate (R00206, EC 2.7.9.1). Catalysed by pyruvate, orthophosphate dikinase: ppdK (AGROH133_04481).

[Reaction sequence 6 (genes listed for only part of it)]
(1) CO2 + D-Ribulose 1,5-bisphosphate <=> 3-Phospho-D-glycerate. Reaction R00024. No gene is listed for this step.
(2) 3-Phospho-D-glycerate <=> 3-Phospho-D-glyceroyl phosphate. ATP + 3-Phospho-D-glycerate <=> ADP + 3-Phospho-D-glyceroyl phosphate (R01512, EC 2.7.2.3). Catalysed by phosphoglycerate kinase: AGROH133_12069.
(3) 3-Phospho-D-glyceroyl phosphate <=> D-Glyceraldehyde 3-phosphate. D-Glyceraldehyde 3-phosphate + Orthophosphate + NAD+ <=> 3-Phospho-D-glyceroyl phosphate + NADH + H+ (R01061, EC 1.2.1.12). Catalysed by glyceraldehyde 3-phosphate dehydrogenase (phosphorylating): AGROH133_12052.
(4) D-Glyceraldehyde 3-phosphate <=> Glycerone phosphate (R01015, EC 5.3.1.1). Catalysed by triosephosphate isomerase (TIM): tpiA (AGROH133_06445).
(5) D-Glyceraldehyde 3-phosphate + Glycerone phosphate <=> D-Fructose 1,6-bisphosphate. D-Fructose 1,6-bisphosphate <=> Glycerone phosphate + D-Glyceraldehyde 3-phosphate (R01068, EC 4.1.2.13). Catalysed by fructose-bisphosphate aldolase, class I: AGROH133_12070, AGROH133_14346.
(6) D-Fructose 1,6-bisphosphate <=> D-Fructose 6-phosphate. Reaction R00762. No gene is listed for this step.
(7) D-Fructose 6-phosphate + D-Glyceraldehyde 3-phosphate <=> D-Erythrose 4-phosphate + D-Xylulose 5-phosphate. Reaction R01067 (AGROH133_09918, AGROH133_09919, AGROH133_12051, AGROH133_14222, AGROH133_14223, AGROH133_15069, AGROH133_15070), as in step 8 of reaction sequence 1.
(8) D-Erythrose 4-phosphate + Glycerone phosphate <=> Sedoheptulose 1,7-bisphosphate. Sedoheptulose 1,7-bisphosphate <=> Glycerone phosphate + D-Erythrose 4-phosphate (R01829, EC 4.1.2.13). Catalysed by fructose-bisphosphate aldolase, class I: AGROH133_12070, AGROH133_14346.
(9) From the product of step 7: D-Erythrose 4-phosphate + D-Fructose 6-phosphate <=> Sedoheptulose 7-phosphate + D-Glyceraldehyde 3-phosphate. Reaction R08575 (AGROH133_13695), as in step 7 of reaction sequence 1.
(10) From the product of step 8: Sedoheptulose 1,7-bisphosphate <=> Sedoheptulose 7-phosphate. Reaction R01845. No gene is listed for this step.
(11) Sedoheptulose 7-phosphate + D-Glyceraldehyde 3-phosphate <=> D-Ribose 5-phosphate + D-Xylulose 5-phosphate. Reaction R01641 (AGROH133_09918, AGROH133_09919, AGROH133_12051, AGROH133_14222, AGROH133_14223, AGROH133_15069, AGROH133_15070), as in step 6 of reaction sequence 1.
(12) D-Ribose 5-phosphate <=> D-Ribulose 5-phosphate. Reaction R01056 (rpiA), as in step 5 of reaction sequence 1.
(13) From the product of step 11: D-Xylulose 5-phosphate <=> D-Ribulose 5-phosphate. Reaction R01529 (rpe), as in step 4 of reaction sequence 1.
(14) D-Ribulose 5-phosphate <=> D-Ribulose 1,5-bisphosphate. Reaction R01523. No gene is listed for this step.

[Reaction sequence 7 (genes listed for only part of it)]
(1) Acetyl-CoA <=> Pyruvate. Reaction R01196 or R10866. No gene is listed for this step.
(2) Pyruvate <=> Phosphoenolpyruvate. Reaction R00206 (ppdK), as in step 2 of reaction sequence 5.
(3) Phosphoenolpyruvate <=> Oxaloacetate. Reaction R00345. No gene is listed for this step.
- Alternative to steps 2-3: Pyruvate <=> Oxaloacetate. ATP + Pyruvate + HCO3- <=> ADP + Orthophosphate + Oxaloacetate (R00344, EC 6.4.1.1). Catalysed by pyruvate carboxylase: pycA (AGROH133_09106).
(4) Oxaloacetate <=> (S)-Malate. (S)-Malate + NAD+ <=> Oxaloacetate + NADH + H+ (R00342, EC 1.1.1.37). Catalysed by malate dehydrogenase: mdh (AGROH133_08855).
(5) (S)-Malate <=> Fumarate. (S)-Malate <=> Fumarate + H2O (R01082, EC 4.2.1.2). Catalysed by fumarate hydratase, class II: fumC (AGROH133_06437).
(6) Fumarate <=> Succinate. Quinone + Succinate <=> Hydroquinone + Fumarate (R02164, EC 1.3.5.1). Catalysed by succinate dehydrogenase flavoprotein subunit: sdhA (AGROH133_08859); succinate dehydrogenase iron-sulfur subunit: sdhB (AGROH133_08858); succinate dehydrogenase cytochrome b subunit: sdhC (AGROH133_08864); succinate dehydrogenase membrane anchor subunit: sdhD (AGROH133_08860).
(7) Succinate <=> Succinyl-CoA. ATP + Succinate + CoA <=> ADP + Orthophosphate + Succinyl-CoA (R00405, EC 6.2.1.5). Catalysed by succinyl-CoA synthetase alpha subunit: sucD (AGROH133_08853); succinyl-CoA synthetase beta subunit: sucC (AGROH133_08854).
(8) Succinyl-CoA <=> 2-Oxoglutarate. Reaction R01197. No gene is listed for this step.
(9) 2-Oxoglutarate <=> Isocitrate. Isocitrate + NADP+ <=> 2-Oxoglutarate + CO2 + NADPH + H+ (R00267, EC 1.1.1.42). Catalysed by isocitrate dehydrogenase: icdA (AGROH133_07012).
(10) Isocitrate <=> cis-Aconitate. Isocitrate <=> cis-Aconitate + H2O (R01900, EC 4.2.1.3). Catalysed by aconitate hydratase 2 / 2-methylisocitrate dehydratase: AGROH133_13318; aconitate hydratase A / 2-methylisocitrate dehydratase: acnA (AGROH133_08975).
(11) cis-Aconitate <=> Citrate. Citrate <=> cis-Aconitate + H2O (R01325, EC 4.2.1.3). Catalysed by aconitate hydratase 2 / 2-methylisocitrate dehydratase: AGROH133_13318; aconitate hydratase A / 2-methylisocitrate dehydratase: acnA.
(12) Citrate <=> (3S)-Citryl-CoA. Reaction R01322. No gene is listed for this step.
(13) (3S)-Citryl-CoA <=> Oxaloacetate + Acetyl-CoA. Reaction R00354. No gene is listed for this step.

[Reaction sequence 8 (genes listed for only part of it)]
(1) L-Lysine <=> 5-Aminopentanamide. Reaction R00449. No gene is listed for this step.
(2) 5-Aminopentanamide <=> 5-Aminopentanoate. Reaction R02273. No gene is listed for this step.
(3) 5-Aminopentanoate <=> 5-Oxopentanoate. 5-Aminopentanoate + 2-Oxoglutarate <=> 5-Oxopentanoate + L-Glutamate (R02274, EC 2.6.1.48). Catalysed by 4-aminobutyrate aminotransferase / (S)-3-amino-2-methylpropionate transaminase / 5-aminovalerate transaminase: AGROH133_14964.
(4) 5-Oxopentanoate <=> Glutarate. 5-Oxopentanoate + NAD+ + H2O <=> Glutarate + NADH + H+ (R02401, EC 1.2.1.20). Catalysed by succinate-semialdehyde dehydrogenase / glutarate-semialdehyde dehydrogenase: AGROH133_11459, AGROH133_11658, AGROH133_14250, AGROH133_14738.
(5) Glutarate + 2-Oxoglutarate <=> (S)-2-Hydroxyglutarate + Succinate. Reaction R12216. No gene is listed for this step.
(6) (S)-2-Hydroxyglutarate <=> 2-Oxoglutarate. Reaction R12217. No gene is listed for this step.
(7) From the product of step 4: Glutarate <=> Glutaryl-CoA. Glutarate + Succinyl-CoA <=> Glutaryl-CoA + Succinate (R13035, EC 2.8.3.-). Catalysed by glutaryl-CoA transferase: caiB (AGROH133_07490).
(8) Glutaryl-CoA <=> Crotonoyl-CoA. Glutaryl-CoA + Electron-transferring flavoprotein <=> Crotonoyl-CoA + Reduced electron-transferring flavoprotein + CO2 (R02488, EC 1.3.8.6). Catalysed by glutaryl-CoA dehydrogenase: AGROH133_13558.
(9) Crotonoyl-CoA <=> (S)-3-Hydroxybutanoyl-CoA. (S)-3-Hydroxybutanoyl-CoA <=> Crotonoyl-CoA + H2O (R03026, EC 4.2.1.17). Catalysed by enoyl-CoA hydratase: fadB (AGROH133_03485); 3-hydroxyacyl-CoA dehydrogenase / enoyl-CoA hydratase / 3-hydroxybutyryl-CoA epimerase: fadB (AGROH133_03804).
(10) (S)-3-Hydroxybutanoyl-CoA <=> Acetoacetyl-CoA. (S)-3-Hydroxybutanoyl-CoA + NAD+ <=> Acetoacetyl-CoA + NADH + H+ (R01975, EC 1.1.1.35). Catalysed by 3-hydroxyacyl-CoA dehydrogenase / enoyl-CoA hydratase / 3-hydroxybutyryl-CoA epimerase: fadB.
(11) Acetoacetyl-CoA <=> Acetyl-CoA. 2 Acetyl-CoA <=> CoA + Acetoacetyl-CoA (R00238, EC 2.3.1.9). Catalysed by acetyl-CoA C-acetyltransferase: fadA (AGROH133_03803), phbA (AGROH133_09211), AGROH133_10065, AGROH133_11611.

[Reaction sequence 9 (genes listed for only part of it)]
(1) Oxaloacetate + Propanoyl-CoA <=> 2-Methylcitrate. Reaction R00931. No gene is listed for this step.
(2) 2-Methylcitrate <=> 2-Methyl-trans-aconitate. Reaction R11263. No gene is listed for this step.
(3) 2-Methyl-trans-aconitate <=> (Z)-But-2-ene-1,2,3-tricarboxylate. Reaction R11264. No gene is listed for this step.
(4) (Z)-But-2-ene-1,2,3-tricarboxylate <=> (2S,3R)-3-Hydroxybutane-1,2,3-tricarboxylate. (2S,3R)-3-Hydroxybutane-1,2,3-tricarboxylate <=> (Z)-But-2-ene-1,2,3-tricarboxylate + H2O (R04425, EC 4.2.1.99). Catalysed by aconitate hydratase 2 / 2-methylisocitrate dehydratase: AGROH133_13318; aconitate hydratase A / 2-methylisocitrate dehydratase: acnA.
(5) (2S,3R)-3-Hydroxybutane-1,2,3-tricarboxylate <=> Succinate. (2S,3R)-3-Hydroxybutane-1,2,3-tricarboxylate <=> Pyruvate + Succinate (R00409, EC 4.1.3.30). Catalysed by isocitrate/methylisocitrate lyase: aceA (AGROH133_04052).
(6) Succinate <=> Fumarate. Reaction R02164 (sdhA, sdhB, sdhC, sdhD), as in step 6 of reaction sequence 7.
(7) Fumarate <=> (S)-Malate. Reaction R01082 (fumC), as in step 5 of reaction sequence 7.
(8) (S)-Malate <=> Oxaloacetate. Reaction R00342 (mdh), as in step 4 of reaction sequence 7. Alternatively: (S)-Malate + Quinone <=> Oxaloacetate + Hydroquinone (R00361, EC 1.1.5.4). Catalysed by malate dehydrogenase (quinone): mqo (AGROH133_04503).

[Reaction sequence 10 (genes listed for only part of it)]
(1) Sulfate <=> Adenylyl sulfate. ATP + Sulfate <=> Diphosphate + Adenylyl sulfate (R00529, EC 2.7.7.4). Catalysed by sulfate adenylyltransferase subunit 1: cysN (AGROH133_04511); sulfate adenylyltransferase subunit 2: cysD (AGROH133_04512).
(2) Adenylyl sulfate <=> 3'-Phosphoadenylyl sulfate. Reaction R00509. No gene is listed for this step.
(3) 3'-Phosphoadenylyl sulfate <=> Sulfite. Thioredoxin + 3'-Phosphoadenylyl sulfate <=> Thioredoxin disulfide + Sulfite + Adenosine 3',5'-bisphosphate (R02021, EC 1.8.4.8). Catalysed by phosphoadenosine phosphosulfate reductase: cysH (AGROH133_04513).
(4) Sulfite <=> Hydrogen sulfide. Hydrogen sulfide + 3 NADP+ + 3 H2O <=> Sulfite + 3 NADPH + 3 H+ (R00858, EC 1.8.1.2). Catalysed by sulfite reductase (NADPH) flavoprotein alpha-component: cysJ (AGROH133_03082); sulfite reductase (NADPH) hemoprotein beta-component: cysI (AGROH133_05967).

[Reaction sequence 11 (genes listed for only part of it)]
(1) D-Galacturonate <=> D-Tagaturonate. Reaction R01983. No gene is listed for this step.
(2) D-Tagaturonate <=> D-Altronate. D-Altronate + NAD+ <=> D-Tagaturonate + NADH + H+ (R02555, EC 1.1.1.58). Catalysed by tagaturonate reductase: uxaB (AGROH133_09270).
(3) D-Altronate <=> 2-Dehydro-3-deoxy-D-gluconate. Reaction R01540. No gene is listed for this step.
(4) 2-Dehydro-3-deoxy-D-gluconate <=> 2-Dehydro-3-deoxy-6-phospho-D-gluconate. ATP + 2-Dehydro-3-deoxy-D-gluconate <=> ADP + 2-Dehydro-3-deoxy-6-phospho-D-gluconate (R01541, EC 2.7.1.45). Catalysed by 2-dehydro-3-deoxygluconokinase: kdgK (AGROH133_07943).
(5) 2-Dehydro-3-deoxy-6-phospho-D-gluconate <=> Pyruvate + D-Glyceraldehyde 3-phosphate. Reaction R05605 (AGROH133_13789), as in step 4 of reaction sequence 2.

[Reaction sequence 12 (genes listed for only part of it)]
(1) S,S-Dimethyl-beta-propiothetin <=> Dimethyl sulfide + 3-Hydroxypropanoate. S,S-Dimethyl-beta-propiothetin + H2O <=> Dimethyl sulfide + 3-Hydroxypropanoate (R13452). Catalysed by DMSP lyase: AGROH133_14128.
(2) 3-Hydroxypropanoate <=> 3-Oxopropanoate. Reaction R13457. No gene is listed for this step.
(3) 3-Oxopropanoate <=> Acetyl-CoA. 3-Oxopropanoate + CoA + NAD+ <=> Acetyl-CoA + CO2 + NADH + H+ (R00705, EC 1.2.1.18, 1.2.1.27). Catalysed by malonate-semialdehyde dehydrogenase (acetylating) / methylmalonate-semialdehyde dehydrogenase: mmsA (AGROH133_03228). Alternatively: 3-Oxopropanoate + CoA + NADP+ <=> Acetyl-CoA + CO2 + NADPH + H+ (R00706, EC 1.2.1.18). Catalysed by malonate-semialdehyde dehydrogenase (acetylating) / methylmalonate-semialdehyde dehydrogenase: mmsA.

[Reaction sequence 13 (genes listed for only part of it)]
(1) Catechol <=> cis,cis-Muconate. Catechol + Oxygen <=> cis,cis-Muconate (R00817, EC 1.13.11.1). Catalysed by catechol 1,2-dioxygenase: AGROH133_14155.
(2) cis,cis-Muconate <=> (S)-5-Oxo-2,5-dihydrofuran-2-acetate. Reaction R06989. No gene is listed for this step.
(3) (S)-5-Oxo-2,5-dihydrofuran-2-acetate <=> 2-Oxo-2,3-dihydrofuran-5-acetate. Reaction R06990. No gene is listed for this step.
(4) 2-Oxo-2,3-dihydrofuran-5-acetate <=> 3-Oxoadipate. 2-Oxo-2,3-dihydrofuran-5-acetate + H2O <=> 3-Oxoadipate (R02991, EC 3.1.1.24). Catalysed by 3-oxoadipate enol-lactonase: AGROH133_13918.

[Further reactions]
- Acetyl-CoA <=> Malonyl-CoA. ATP + Acetyl-CoA + HCO3- <=> ADP + Orthophosphate + Malonyl-CoA (R00742, EC 6.4.1.2). Catalysed by acetyl-CoA carboxylase, biotin carboxylase subunit: accC (AGROH133_05773), AGROH133_12507; acetyl-CoA carboxylase carboxyl transferase subunit alpha: AGROH133_11964; acetyl-CoA carboxylase carboxyl transferase subunit beta: accD (AGROH133_02826); acetyl-CoA carboxylase biotin carboxyl carrier protein: accB (AGROH133_05774), AGROH133_12506; acetyl-CoA/propionyl-CoA/long-chain acyl-CoA carboxylase, biotin carboxylase, biotin carboxyl carrier protein: AGROH133_12460.
- 3-Hydroxypropionyl-CoA <=> Propenoyl-CoA. 3-Hydroxypropionyl-CoA <=> Propenoyl-CoA + H2O (R03045, EC 4.2.1.17). Catalysed by enoyl-CoA hydratase: fadB; 3-hydroxyacyl-CoA dehydrogenase / enoyl-CoA hydratase / 3-hydroxybutyryl-CoA epimerase: fadB.
- Propanoyl-CoA <=> (S)-Methylmalonyl-CoA. ATP + Propanoyl-CoA + HCO3- <=> ADP + Orthophosphate + (S)-Methylmalonyl-CoA (R01859, EC 6.4.1.3). Catalysed by propionyl-CoA carboxylase alpha subunit: AGROH133_11875; propionyl-CoA carboxylase beta subunit: AGROH133_11878; acetyl-CoA/propionyl-CoA/long-chain acyl-CoA carboxylase, biotin carboxylase, biotin carboxyl carrier protein: AGROH133_12460.
- (S)-Methylmalonyl-CoA <=> (R)-Methylmalonyl-CoA. (R)-Methylmalonyl-CoA <=> (S)-Methylmalonyl-CoA (R02765, EC 5.1.99.1). Catalysed by methylmalonyl-CoA/ethylmalonyl-CoA epimerase: AGROH133_11873.
- (R)-Methylmalonyl-CoA <=> Succinyl-CoA (R00833, EC 5.4.99.2). Catalysed by methylmalonyl-CoA mutase: AGROH133_11874.
- Catechol <=> 2-Hydroxymuconate semialdehyde. Catechol + Oxygen <=> 2-Hydroxymuconate semialdehyde (R00816, EC 1.13.11.2). Catalysed by catechol 2,3-dioxygenase: AGROH133_04479, AGROH133_04703.
- 4-Methylcatechol <=> 2-Hydroxy-5-methyl-cis,cis-muconic semialdehyde. 4-Methylcatechol + Oxygen <=> 2-Hydroxy-5-methyl-cis,cis-muconic semialdehyde (R05295, EC 1.13.11.2). Catalysed by catechol 2,3-dioxygenase: AGROH133_04479, AGROH133_04703.
- Acetoacetyl-CoA <=> (R)-3-Hydroxybutanoyl-CoA. (R)-3-Hydroxybutanoyl-CoA + NADP+ <=> Acetoacetyl-CoA + NADPH + H+ (R01977, EC 1.1.1.36). Catalysed by acetoacetyl-CoA reductase: phbB (AGROH133_09212).
- (2S)-Ethylmalonyl-CoA <=> (2R)-Ethylmalonyl-CoA (R09979, EC 5.1.99.1). Catalysed by methylmalonyl-CoA/ethylmalonyl-CoA epimerase: AGROH133_11873.
- Oxaloacetate + Acetyl-CoA <=> Citrate. Citrate + CoA <=> Acetyl-CoA + H2O + Oxaloacetate (R00351, EC 2.3.3.1). Catalysed by citrate synthase: gltA (AGROH133_05897).
- Isocitrate <=> Oxalosuccinate. Isocitrate + NADP+ <=> Oxalosuccinate + NADPH + H+ (R01899, EC 1.1.1.42). Catalysed by isocitrate dehydrogenase: icdA.
- Oxalosuccinate <=> 2-Oxoglutarate. Oxalosuccinate <=> 2-Oxoglutarate + CO2 (R00268, EC 1.1.1.42). Catalysed by isocitrate dehydrogenase: icdA.
- 2-Oxoglutarate <=> L-Glutamate. L-Glutamate + NADP+ + H2O <=> 2-Oxoglutarate + Ammonia + NADPH + H+ (R00248, EC 1.4.1.13, 1.4.1.4). Catalysed by glutamate dehydrogenase (NADP+): AGROH133_14826; glutamate synthase (NADPH) large chain: gltB (AGROH133_03081), AGROH133_12173; glutamate synthase (NADPH) small chain: AGROH133_12169.
- D-Lysine <=> 6-Amino-2-oxohexanoate (R13034). Catalysed by D-lysine oxidase: dadA (AGROH133_03184).
- Delta1-Piperideine-2-carboxylate <=> L-Pipecolate. L-Pipecolate + NADP+ <=> Delta1-Piperideine-2-carboxylate + NADPH + H+ (R02203, EC 1.5.1.21). Catalysed by delta1-piperideine-2-carboxylate reductase: AGROH133_09610.
- L-Pipecolate <=> (S)-2,3,4,5-Tetrahydropyridine-2-carboxylate. (S)-2,3,4,5-Tetrahydropyridine-2-carboxylate <=> L-Pipecolate (R08414). Catalysed by L-pipecolate oxidase: ordL (AGROH133_08697).
- L-2-Aminoadipate 6-semialdehyde <=> L-2-Aminoadipate (R13037). Catalysed by L-aminoadipate-semialdehyde dehydrogenase: AGROH133_13024.
- Glycine <=> L-Serine. 5,10-Methylenetetrahydrofolate + Glycine + H2O <=> Tetrahydrofolate + L-Serine (R00945, EC 2.1.2.1). Catalysed by glycine hydroxymethyltransferase: glyA (AGROH133_05366), AGROH133_13488.
- Hydroxypyruvate <=> D-Glycerate. D-Glycerate + NAD+ <=> Hydroxypyruvate + NADH + H+ (R01388, EC 1.1.1.26, 1.1.1.81). Catalysed by glyoxylate reductase: AGROH133_02907; glyoxylate/hydroxypyruvate reductase: AGROH133_11455, AGROH133_12808.
- D-Glycerate <=> 2-Phospho-D-glycerate. D-Glycerate + ATP <=> 2-Phospho-D-glycerate + ADP (R08572, EC 2.7.1.165). Catalysed by glycerate 2-kinase: AGROH133_10936.
- 2-Phospho-D-glycerate <=> Phosphoenolpyruvate. 2-Phospho-D-glycerate <=> Phosphoenolpyruvate + H2O (R00658, EC 4.2.1.11). Catalysed by enolase 1/2/3: eno (AGROH133_05917).
- trans-Cinnamate <=> cis-3-(3-Carboxyethenyl)-3,5-cyclohexadiene-1,2-diol. trans-Cinnamate + Oxygen + NADH + H+ <=> cis-3-(3-Carboxyethenyl)-3,5-cyclohexadiene-1,2-diol + NAD+ (R06783, EC 1.14.12.19). Catalysed by 3-phenylpropionate/trans-cinnamate dioxygenase ferredoxin reductase component: AGROH133_05000.
- 5-Carboxy-2-pentenoyl-CoA <=> (3S)-3-Hydroxyadipyl-CoA. 5-Carboxy-2-pentenoyl-CoA + H2O <=> (3S)-3-Hydroxyadipyl-CoA (R06942, EC 4.2.1.17). Catalysed by enoyl-CoA hydratase: fadB; 3-hydroxyacyl-CoA dehydrogenase / enoyl-CoA hydratase / 3-hydroxybutyryl-CoA epimerase: fadB.
- (3S)-3-Hydroxyadipyl-CoA <=> 3-Oxoadipyl-CoA. (3S)-3-Hydroxyadipyl-CoA + NAD+ <=> 3-Oxoadipyl-CoA + NADH + H+ (R06941, EC 1.1.1.157, 1.1.1.35). Catalysed by 3-hydroxybutyryl-CoA dehydrogenase: AGROH133_11906; 3-hydroxyacyl-CoA dehydrogenase / enoyl-CoA hydratase / 3-hydroxybutyryl-CoA epimerase: fadB.
- 3-Oxoadipyl-CoA <=> Succinyl-CoA. Succinyl-CoA + Acetyl-CoA <=> CoA + 3-Oxoadipyl-CoA (R00829, EC 2.3.1.174). Catalysed by 3-oxoadipyl-CoA thiolase: AGROH133_13928.
- Acetate <=> Acetyl-CoA. ATP + Acetate + CoA <=> AMP + Diphosphate + Acetyl-CoA (R00235, EC 6.2.1.1). Catalysed by acetyl-CoA synthetase: acs (AGROH133_09154).
- 10-Formyltetrahydrofolate <=> 5,10-Methenyltetrahydrofolate. 5,10-Methenyltetrahydrofolate + H2O <=> 10-Formyltetrahydrofolate + H+ (R01655, EC 3.5.4.9). Catalysed by methylenetetrahydrofolate dehydrogenase (NADP+) / methenyltetrahydrofolate cyclohydrolase: folD (AGROH133_04015).
- 5,10-Methenyltetrahydrofolate <=> 5,10-Methylenetetrahydrofolate. 5,10-Methylenetetrahydrofolate + NADP+ <=> 5,10-Methenyltetrahydrofolate + NADPH (R01220, EC 1.5.1.5). Catalysed by methylenetetrahydrofolate dehydrogenase (NADP+) / methenyltetrahydrofolate cyclohydrolase: folD.
- 5,10-Methylenetetrahydrofolate <=> 5-Methyltetrahydrofolate. 5-Methyltetrahydrofolate + NAD+ <=> 5,10-Methylenetetrahydrofolate + NADH + H+ (R07168, EC 1.5.1.54). Catalysed by methylenetetrahydrofolate reductase (NADH): metF (AGROH133_06737), metF (AGROH133_07485).
- (2R)-3-Sulfolactate <=> 3-Sulfopyruvate. (2R)-3-Sulfolactate + NAD+ <=> 3-Sulfopyruvate + NADH + H+ (R07136, EC 1.1.1.37). Catalysed by malate dehydrogenase: mdh.
- D-Galactonate <=> 2-Dehydro-3-deoxy-D-galactonate. D-Galactonate <=> 2-Dehydro-3-deoxy-D-galactonate + H2O (R03033, EC 4.2.1.6). Catalysed by galactonate dehydratase: AGROH133_14863.
- L-Aspartate <=> 4-Phospho-L-aspartate. ATP + L-Aspartate <=> ADP + 4-Phospho-L-aspartate (R00480, EC 2.7.2.4). Catalysed by aspartate kinase: AGROH133_13058.
- 4-Phospho-L-aspartate <=> L-Aspartate 4-semialdehyde. L-Aspartate 4-semialdehyde + Orthophosphate + NADP+ <=> 4-Phospho-L-aspartate + NADPH + H+ (R02291, EC 1.2.1.11). Catalysed by aspartate-semialdehyde dehydrogenase: asd (AGROH133_08464).
- Oxaloacetate <=> Phosphoenolpyruvate. ATP + Oxaloacetate <=> ADP + Phosphoenolpyruvate + CO2 (R00341, EC 4.1.1.49). Catalysed by phosphoenolpyruvate carboxykinase (ATP): pckA (AGROH133_02844).
- 3-(Methylthio)propanoyl-CoA <=> 3-(Methylthio)acryloyl-CoA. 3-(Methylthio)propanoyl-CoA + Acceptor <=> 3-(Methylthio)acryloyl-CoA + Reduced acceptor (R11130, EC 1.3.99.41). Catalysed by 3-(methylsulfanyl)propanoyl-CoA dehydrogenase: acd (AGROH133_03802), mmgC (AGROH133_04337).
- Acetaldehyde <=> Acetate. Acetaldehyde + NAD+ + H2O <=> Acetate + NADH + H+ (R00710, EC 1.2.1.3). Catalysed by aldehyde dehydrogenase (NAD+): AGROH133_11457, AGROH133_13232, AGROH133_15101, AGROH133_15138.
- Acetaldehyde <=> Acetate. Acetaldehyde + NADP+ + H2O <=> Acetate + NADPH + H+ (R00711, EC 1.2.1.-). Catalysed by aldehyde dehydrogenase: aldB (AGROH133_07750).
- Glycolate <=> Glyoxylate. Glycolate + NADP+ <=> Glyoxylate + NADPH + H+ (R00465, EC 1.1.1.79). Catalysed by glyoxylate/hydroxypyruvate reductase: AGROH133_11455, AGROH133_12808.
- Glycolate <=> Glyoxylate. Glycolate + Oxygen <=> Glyoxylate + Hydrogen peroxide (R00475, EC 1.1.3.15). Catalysed by glycolate dehydrogenase FAD-linked subunit: glcD (AGROH133_04190); glycolate dehydrogenase FAD-binding subunit: glcE (AGROH133_04191); glycolate dehydrogenase iron-sulfur subunit: glcF (AGROH133_04192).
- Glycolate <=> Glyoxylate. Glycolate + Acceptor <=> Glyoxylate + Reduced acceptor (R00476, EC 1.1.99.14). Catalysed by glycolate dehydrogenase FAD-linked subunit: glcD; glycolate dehydrogenase FAD-binding subunit: glcE; glycolate dehydrogenase iron-sulfur subunit: glcF.
- Glycolate <=> Glyoxylate. Glycolate + NAD+ <=> Glyoxylate + NADH + H+ (R00717, EC 1.1.1.26). Catalysed by glyoxylate reductase: AGROH133_02907.
- Succinate <=> Succinyl-CoA. Succinyl-CoA + Acetate <=> Acetyl-CoA + Succinate (R10343, EC 2.8.3.18). Catalysed by succinyl-CoA:acetate CoA-transferase: AGROH133_03637.
- (S)-Malate <=> Glyoxylate. (S)-Malate + CoA <=> Acetyl-CoA + H2O + Glyoxylate (R00472, EC 2.3.3.9). Catalysed by malate synthase: glcB (AGROH133_02861).
- Pyruvate <=> Phosphoenolpyruvate. ATP + Pyruvate <=> ADP + Phosphoenolpyruvate (R00200, EC 2.7.1.40). Catalysed by pyruvate kinase: AGROH133_12130.
- Pyruvate <=> Acetyl-CoA. Pyruvate + CoA + NAD+ <=> Acetyl-CoA + CO2 + NADH + H+ (R00209, EC 1.2.1.104). Catalysed by pyruvate dehydrogenase E1 component subunit alpha: pdhA (AGROH133_05920); pyruvate dehydrogenase E1 component subunit beta: pdhB (AGROH133_05921); dihydrolipoyl dehydrogenase: lpdA (AGROH133_05924), lpdA (AGROH133_08839); pyruvate dehydrogenase E2 component (dihydrolipoyllysine-residue acetyltransferase): aceF (AGROH133_05922).
- Pyruvate + Succinate semialdehyde <=> 2,4-Dihydroxyhept-2-enedioate. Succinate semialdehyde + Pyruvate <=> 2,4-Dihydroxyhept-2-enedioate (R01647, EC 4.1.2.52). Catalysed by 4-hydroxy-2-oxoheptanedioate aldolase: AGROH133_05001, AGROH133_14153, AGROH133_14269.
- Succinate semialdehyde <=> Succinate. Succinate semialdehyde + NAD+ + H2O <=> Succinate + NADH + H+ (R00713, EC 1.2.1.16). Catalysed by succinate-semialdehyde dehydrogenase / glutarate-semialdehyde dehydrogenase: AGROH133_11459, AGROH133_11658, AGROH133_14250, AGROH133_14738.
- Succinate semialdehyde <=> Succinate. Succinate semialdehyde + NADP+ + H2O <=> Succinate + NADPH + H+ (R00714, EC 1.2.1.16, 1.2.1.79). Catalysed by succinate-semialdehyde dehydrogenase / glutarate-semialdehyde dehydrogenase: AGROH133_11459, AGROH133_11658, AGROH133_14250, AGROH133_14738.
- (S)-3-Hydroxybutanoyl-CoA <=> Acetoacetyl-CoA. (S)-3-Hydroxybutanoyl-CoA + NADP+ <=> Acetoacetyl-CoA + NADPH + H+ (R01976, EC 1.1.1.157). Catalysed by 3-hydroxybutyryl-CoA dehydrogenase: AGROH133_11906.
- 4-Methylcatechol <=> 3-Methyl-cis,cis-hexadienedioate. 4-Methylcatechol + Oxygen <=> 3-Methyl-cis,cis-hexadienedioate (R05299, EC 1.13.11.1). Catalysed by catechol 1,2-dioxygenase: AGROH133_14155.
- L-Glutamate <=> L-Glutamine. 2 L-Glutamate + NADP+ <=> L-Glutamine + 2-Oxoglutarate + NADPH + H+ (R00114, EC 1.4.1.13). Catalysed by glutamate synthase (NADPH) large chain: gltB, AGROH133_12173; glutamate synthase (NADPH) small chain: AGROH133_12169.
- L-Glutamate <=> 2-Oxoglutarate. L-Glutamate + NAD+ + H2O <=> 2-Oxoglutarate + Ammonia + NADH + H+ (R00243, EC 1.4.1.2). Catalysed by glutamate dehydrogenase: gdh (AGROH133_09196).
- 2-Oxoglutarate <=> Succinyl-CoA. 2-Oxoglutarate + CoA + NAD+ <=> Succinyl-CoA + CO2 + NADH + H+ (R08549, EC 1.2.1.105). Catalysed by 2-oxoglutarate dehydrogenase E1 component: sucA (AGROH133_08852); dihydrolipoyl dehydrogenase: lpdA; 2-oxoglutarate dehydrogenase E2 component (dihydrolipoamide succinyltransferase): sucB (AGROH133_08851).
- 4-Aminobutanoate <=> Succinate semialdehyde. 4-Aminobutanoate + 2-Oxoglutarate <=> Succinate semialdehyde + L-Glutamate (R01648, EC 2.6.1.19). Catalysed by 4-aminobutyrate aminotransferase / (S)-3-amino-2-methylpropionate transaminase / 5-aminovalerate transaminase: AGROH133_14964.
- 4-Aminobutanoate <=> Succinate semialdehyde. 4-Aminobutanoate + Pyruvate <=> Succinate semialdehyde + L-Alanine (R10178, EC 2.6.1.96). Catalysed by 4-aminobutyrate---pyruvate transaminase: AGROH133_11145, AGROH133_14247.
- L-Glutamate <=> L-Glutamyl-tRNA(Glu). tRNA(Glu) + L-Glutamate + ATP <=> L-Glutamyl-tRNA(Glu) + Diphosphate + AMP (R05578, EC 6.1.1.17). Catalysed by glutamyl-tRNA synthetase: AGROH133_13728.
- (S)-4-Amino-5-oxopentanoate <=> 5-Aminolevulinate. 5-Aminolevulinate <=> (S)-4-Amino-5-oxopentanoate (R02272, EC 5.4.3.8). Catalysed by glutamate-1-semialdehyde 2,1-aminomutase: AGROH133_10201, AGROH133_14224, AGROH133_14699.
- 5-Aminolevulinate <=> Porphobilinogen. 2 5-Aminolevulinate <=> Porphobilinogen + 2 H2O (R00036, EC 4.2.1.24). Catalysed by porphobilinogen synthase: hemB (AGROH133_05357).
- Porphobilinogen <=> Hydroxymethylbilane. 4 Porphobilinogen + H2O <=> Hydroxymethylbilane + 4 Ammonia (R00084, EC 2.5.1.61). Catalysed by hydroxymethylbilane synthase: hemC (AGROH133_08877).
- Hydroxymethylbilane <=> Uroporphyrinogen III. Hydroxymethylbilane <=> Uroporphyrinogen III + H2O (R03165, EC 4.2.1.75). Catalysed by uroporphyrinogen-III synthase: hemD (AGROH133_08878).
- Uroporphyrinogen III <=> Precorrin 2. 2 S-Adenosyl-L-methionine + Uroporphyrinogen III <=> 2 S-Adenosyl-L-homocysteine + Precorrin 2 (R03194, EC 2.1.1.107). Catalysed by uroporphyrin-III C-methyltransferase / precorrin-2 dehydrogenase / sirohydrochlorin ferrochelatase: cysG (AGROH133_05965), AGROH133_12427; uroporphyrin-III C-methyltransferase: cobA (AGROH133_09246).
- Precorrin 2 <=> Sirohydrochlorin. Precorrin 2 + NAD+ <=> Sirohydrochlorin + NADH + H+ (R03947, EC 1.3.1.76). Catalysed by uroporphyrin-III C-methyltransferase / precorrin-2 dehydrogenase / sirohydrochlorin ferrochelatase: cysG, AGROH133_12427.
- Isocitrate <=> Glyoxylate. Isocitrate <=> Succinate + Glyoxylate (R00479, EC 4.1.3.1). Catalysed by isocitrate/methylisocitrate lyase: aceA.
- 3-Phospho-D-glycerate <=> 3-Phosphonooxypyruvate. 3-Phospho-D-glycerate + NAD+ <=> 3-Phosphonooxypyruvate + NADH + H+ (R01513, EC 1.1.1.95). Catalysed by D-3-phosphoglycerate dehydrogenase / 2-oxoglutarate reductase: AGROH133_12001.
- Glycerone phosphate <=> Methylglyoxal. Glycerone phosphate <=> Methylglyoxal + Orthophosphate (R01016, EC 4.2.3.3). Catalysed by methylglyoxal synthase: mgsA (AGROH133_03163).

Name of this pathway: Microbial metabolism in diverse environments - Agrobacterium tumefaciens H13-3
KEGG pathway agr01120
Class: Pathway map
